One subsystem of AGORA2 Helicobacter pylori HP250ASii, a genome-scale metabolic model of Helicobacter pylori HP250ASii, version 2.01: 12 reactions and 11 genes.
Reactions are grouped by the subsystem they have in other AGORA2 strains.

1. 3,4-Dihydroxy-2-butanone-4-phosphate synthase, EC 4.1.99.12
   D-ribulose 5-phosphate(2-) -> 3,4-dihydroxy-2-butanone 4-phosphate + Formate + H+  (cytoplasm)
   Genes: 1159070.3.1188_6.peg

2. riboflavin synthase, EC 2.5.1.9
   4-(1-D-Ribitylamino)-5-aminouracil + 3,4-dihydroxy-2-butanone 4-phosphate -> 6,7-Dimethyl-8-(1-D-ribityl)lumazine + 2 H2O + phosphate  (cytoplasm)
   Genes: 1159070.3.107_8.peg

3. riboflavin synthase, EC 2.5.1.9
   2 6,7-Dimethyl-8-(1-D-ribityl)lumazine -> 4-(1-D-Ribitylamino)-5-aminouracil + Riboflavin  (cytoplasm)
   Genes: 1159070.3.87_10.peg

4. Riboflavin Kinase, EC 2.7.1.26
   ATP + Riboflavin -> ADP + FMN + H+  (cytoplasm)
   Genes: 1159070.3.771_17_19.peg

5. FMN Adenylyltransferase, EC 2.7.7.2
   ATP + FMN + H+ -> FAD + Diphosphate  (cytoplasm)
   Genes: 1159070.3.771_17_19.peg

6. diaminohydroxyphosphoribosylaminopryrimidine deaminase (25drapp), EC 3.5.4.26
   2,5-Diamino-6-(ribosylamino)-4-(3H)-pyrimidinone 5-phosphate + H2O + H+ -> 5-Amino-6-(5-phosphoribosylamino)uracil + Ammonium  (cytoplasm)
   Genes: 1159070.3.198_2_5.peg

7. 5-amino-6-(5-phosphoribosylamino)uracil reductase, EC 1.1.1.193
   5-Amino-6-(5-phosphoribosylamino)uracil + H+ + NADPH -> 5-Amino-6-(5-phosphoribitylamino)uracil + NADP+  (cytoplasm)
   Genes: 1159070.3.198_2_5.peg

8. Ferroxidase, EC 1.16.3.1
   4 Fe2+ + 4 H+ + O2 -> 4 Fe3+ + 2 H2O  (cytoplasm)
   Genes: HMPREF1442_RS04575

9. GTP cyclohydrolase II, EC 3.5.4.25
   GTP + 3 H2O -> 2,5-Diamino-6-hydroxy-4-(5-phosphoribosylamino)-pyrimidine + Formate + 2 H+ + Diphosphate  (cytoplasm)
   Genes: 1159070.3."1185.peg or 1159070.3.1188_6".peg

10. diaminohydroxyphosphoribosylaminopyrimidine deaminase, EC 3.5.4.26
   2,5-Diamino-6-hydroxy-4-(5-phosphoribosylamino)-pyrimidine + H2O + H+ -> 5-Amino-6-(5-phosphoribosylamino)uracil + Ammonium  (cytoplasm)
   Genes: HMPREF1442_RS08300 and HMPREF1442_RS08300

11. GTP diphosphokinase, EC 2.7.6.5
   ATP + GTP -> AMP + Guanosine 3-diphosphate 5-triphosphate + H+  (cytoplasm)
   Genes: HMPREF1442_RS06110

12. 5-Nucleotidase (dTMP), EC 3.1.3.35, 3.1.3.5, 3.1.3.89
   H2O + NMN -> phosphate + N-Ribosylnicotinamide  (cytoplasm)
   Genes: WP_001950188.1

Genes: 1159070.3.198_2_5.peg, 1159070.3.1188_6.peg, HMPREF1442_RS08300, HMPREF1442_RS04575, 1159070.3.771_17_19.peg, 1159070.3."1185.peg, 1159070.3.1188_6".peg, HMPREF1442_RS06110, WP_001950188.1, 1159070.3.107_8.peg, 1159070.3.87_10.peg

Subsystem: Vitamin B2 metabolism